Biosynthesis of cofactors - Shewanella litorisediminis (part 2 of 2)
KEGG pathway slit01240
Organism: Shewanella litorisediminis (Prokaryotes > Bacteria > other Gammaproteobacteria > Shewanella)
The steps and any description are KEGG's general ones. This genome's genes are matched to them by orthology.

## Pyridoxal phosphate biosynthesis, erythrose-4P => pyridoxal-P (module M00124, complete in this genome)
6. 3-Amino-2-oxopropyl phosphate => Pyridoxine phosphate. 3-Amino-2-oxopropyl phosphate + 1-Deoxy-D-xylulose 5-phosphate <=> Pyridoxine phosphate + Orthophosphate + 2 H2O (R05838, EC 2.6.99.2). Catalysed by pyridoxine 5-phosphate synthase: pdxJ (JQC75_04185).
7. Pyridoxine phosphate => Pyridoxal phosphate. Pyridoxine phosphate + Oxygen <=> Hydrogen peroxide + Pyridoxal phosphate (R00278, EC 1.4.3.5). Catalysed by pyridoxamine 5'-phosphate oxidase: pdxH (JQC75_10030).

## Pyrimidine ribonucleotide biosynthesis, UMP => UDP/UTP,CDP/CTP (module M00052, complete in this genome)
1. UMP <=> UDP. ATP + UMP <=> ADP + UDP (R00158, EC 2.7.4.22). Catalysed by uridylate kinase: pyrH (JQC75_05590).
2. UDP <=> UTP. ATP + UDP <=> ADP + UTP (R00156, EC 2.7.4.6). Catalysed by nucleoside-diphosphate kinase: ndk (JQC75_06420).
3. UTP => CTP. ATP + UTP + Ammonia <=> ADP + Orthophosphate + CTP (R00571, EC 6.3.4.2). Catalysed by CTP synthase: JQC75_04985. Alternatively: ATP + UTP + L-Glutamine + H2O <=> ADP + Orthophosphate + CTP + L-Glutamate (R00573, EC 6.3.4.2). Catalysed by CTP synthase: JQC75_04985.
4. CTP <=> CDP. ATP + CDP <=> ADP + CTP (R00570, EC 2.7.4.6). Catalysed by nucleoside-diphosphate kinase: ndk.

## NAD biosynthesis, aspartate => quinolinate => NAD (module M00115, complete in this genome)
1. L-Aspartate => Iminoaspartate. L-Aspartate + Oxygen <=> Iminoaspartate + Hydrogen peroxide (R00481, EC 1.4.3.16). Catalysed by L-aspartate oxidase: nadB (JQC75_04135).
2. Iminoaspartate => Quinolinate. Quinolinate + 2 H2O + Orthophosphate <=> Iminoaspartate + Glycerone phosphate (R04292, EC 2.5.1.72). Catalysed by quinolinate synthase: nadA (JQC75_08545).
3. Quinolinate => Nicotinate D-ribonucleotide. Nicotinate D-ribonucleotide + Diphosphate + CO2 <=> Quinolinate + 5-Phospho-alpha-D-ribose 1-diphosphate (R03348, EC 2.4.2.19). Catalysed by nicotinate-nucleotide pyrophosphorylase (carboxylating): nadC (JQC75_01795).
4. Nicotinate D-ribonucleotide => Deamino-NAD+. ATP + Nicotinate D-ribonucleotide <=> Diphosphate + Deamino-NAD+ (R03005, EC 2.7.7.18). Catalysed by nicotinate-nucleotide adenylyltransferase: nadD (JQC75_13435).
5. Deamino-NAD+ => NAD+. ATP + Deamino-NAD+ + Ammonia <=> AMP + Diphosphate + NAD+ (R00189, EC 6.3.1.5). Catalysed by NAD+ synthase: nadE (JQC75_07655).

## Coenzyme A biosynthesis, pantothenate => CoA (module M00120, complete in this genome)
1. Pantothenate => D-4'-Phosphopantothenate. ATP + Pantothenate <=> ADP + D-4'-Phosphopantothenate (R03018, EC 2.7.1.33). Catalysed by type I pantothenate kinase: JQC75_00920.
2. D-4'-Phosphopantothenate => (R)-4'-Phosphopantothenoyl-L-cysteine. CTP + D-4'-Phosphopantothenate + L-Cysteine <=> CMP + Diphosphate + (R)-4'-Phosphopantothenoyl-L-cysteine (R04231, EC 6.3.2.5). Catalysed by phosphopantothenoylcysteine decarboxylase / phosphopantothenate---cysteine ligase: coaBC (JQC75_01530).
3. (R)-4'-Phosphopantothenoyl-L-cysteine => Pantetheine 4'-phosphate. (R)-4'-Phosphopantothenoyl-L-cysteine <=> Pantetheine 4'-phosphate + CO2 (R03269, EC 4.1.1.36). Catalysed by phosphopantothenoylcysteine decarboxylase / phosphopantothenate---cysteine ligase: coaBC.
4. Pantetheine 4'-phosphate => Dephospho-CoA. ATP + Pantetheine 4'-phosphate <=> Diphosphate + Dephospho-CoA (R03035, EC 2.7.7.3). Catalysed by pantetheine-phosphate adenylyltransferase: coaD (JQC75_00530).
5. Dephospho-CoA => CoA. ATP + Dephospho-CoA <=> ADP + CoA (R00130, EC 2.7.1.24). Catalysed by dephospho-CoA kinase: coaE (JQC75_01770).

## Biotin biosynthesis, pimeloyl-ACP/CoA => biotin (module M00123, complete in this genome)
1. Pimeloyl-[acyl-carrier protein] => 8-Amino-7-oxononanoate. Pimeloyl-[acyl-carrier protein] + L-Alanine <=> 8-Amino-7-oxononanoate + Acyl-carrier protein + CO2 (R10124, EC 2.3.1.47). Catalysed by 8-amino-7-oxononanoate synthase: JQC75_07065.
2. New starting compound: Pimeloyl-CoA => 8-Amino-7-oxononanoate. Pimeloyl-CoA + L-Alanine <=> 8-Amino-7-oxononanoate + CoA + CO2 (R03210, EC 2.3.1.47). Catalysed by 8-amino-7-oxononanoate synthase: JQC75_07065.
3. 8-Amino-7-oxononanoate => 7,8-Diaminononanoate. S-Adenosyl-L-methionine + 8-Amino-7-oxononanoate <=> S-Adenosyl-4-methylthio-2-oxobutanoate + 7,8-Diaminononanoate (R03231, EC 2.6.1.62). Catalysed by adenosylmethionine---8-amino-7-oxononanoate aminotransferase: bioA (JQC75_07055).
4. 7,8-Diaminononanoate => Dethiobiotin. ATP + 7,8-Diaminononanoate + CO2 <=> ADP + Orthophosphate + Dethiobiotin (R03182, EC 6.3.3.3). Catalysed by dethiobiotin synthetase: bioD (JQC75_07075).
5. Dethiobiotin => Biotin. Dethiobiotin + Sulfur donor + 2 S-Adenosyl-L-methionine + 2 e- + 2 H+ <=> Biotin + 2 L-Methionine + 2 5'-Deoxyadenosine (R01078, EC 2.8.1.6). Catalysed by biotin synthase: bioB (JQC75_07060).

## Molybdenum cofactor biosynthesis, GTP => molybdenum cofactor (module M00880, complete in this genome)
1. GTP => (8S)-3',8-Cyclo-7,8-dihydroguanosine 5'-triphosphate. GTP + S-Adenosyl-L-methionine + Reduced acceptor <=> (8S)-3',8-Cyclo-7,8-dihydroguanosine 5'-triphosphate + 5'-Deoxyadenosine + L-Methionine + Acceptor (R09394, EC 4.1.99.22). Catalysed by GTP 3',8-cyclase: moaA (JQC75_00555), moaA (JQC75_18130).
2. (8S)-3',8-Cyclo-7,8-dihydroguanosine 5'-triphosphate => Precursor Z. (8S)-3',8-Cyclo-7,8-dihydroguanosine 5'-triphosphate + H2O <=> Precursor Z + Diphosphate (R11372, EC 4.6.1.17). Catalysed by cyclic pyranopterin monophosphate synthase: moaC (JQC75_18140).
3. Precursor Z => Molybdopterin. Precursor Z + 2 Thiocarboxy-[sulfur-carrier protein] <=> Molybdopterin + 2 Sulfur-carrier protein (R09395, EC 2.8.1.12). Catalysed by molybdopterin synthase catalytic subunit: moaE (JQC75_18150).
4. Molybdopterin => Adenylated molybdopterin. ATP + Molybdopterin <=> Diphosphate + Adenylated molybdopterin (R09726, EC 2.7.7.75). Catalysed by molybdopterin adenylyltransferase: moaB (JQC75_18135); molybdopterin adenylyltransferase: mog (JQC75_00305).
5. Adenylated molybdopterin => Molybdoenzyme molybdenum cofactor. Adenylated molybdopterin + Molybdate <=> Molybdoenzyme molybdenum cofactor + AMP + H2O (R09735, EC 2.10.1.1). Catalysed by molybdopterin molybdotransferase: JQC75_00560, JQC75_00625.

## Adenine ribonucleotide biosynthesis, IMP => ADP,ATP (module M00049, complete in this genome)
1. IMP => N6-(1,2-Dicarboxyethyl)-AMP. GTP + IMP + L-Aspartate <=> GDP + Orthophosphate + N6-(1,2-Dicarboxyethyl)-AMP (R01135, EC 6.3.4.4). Catalysed by adenylosuccinate synthase: JQC75_15780.
2. N6-(1,2-Dicarboxyethyl)-AMP => AMP. N6-(1,2-Dicarboxyethyl)-AMP <=> Fumarate + AMP (R01083, EC 4.3.2.2). Catalysed by adenylosuccinate lyase: purB (JQC75_10550).
3. AMP => ADP. ATP + AMP <=> 2 ADP (R00127, EC 2.7.4.3). Catalysed by adenylate kinase: adk (JQC75_06485).
4. ADP => ATP. ATP + NDP <=> ADP + Nucleoside triphosphate (R00331, EC 2.7.4.6). Catalysed by nucleoside-diphosphate kinase: ndk.

## C1-unit interconversion, prokaryotes (module M00140, complete in this genome)
1. Tetrahydrofolate => 5,10-Methylenetetrahydrofolate. 5,10-Methylenetetrahydrofolate + Glycine + H2O <=> Tetrahydrofolate + L-Serine (R00945, EC 2.1.2.1). Catalysed by glycine hydroxymethyltransferase: JQC75_04880.
2. 5,10-Methylenetetrahydrofolate <=> 5,10-Methenyltetrahydrofolate. 5,10-Methylenetetrahydrofolate + NADP+ <=> 5,10-Methenyltetrahydrofolate + NADPH (R01220, EC 1.5.1.5). Catalysed by methylenetetrahydrofolate dehydrogenase (NADP+) / methenyltetrahydrofolate cyclohydrolase: folD (JQC75_06005).
3. 5,10-Methenyltetrahydrofolate <=> 10-Formyltetrahydrofolate. 5,10-Methenyltetrahydrofolate + H2O <=> 10-Formyltetrahydrofolate + H+ (R01655, EC 3.5.4.9). Catalysed by methylenetetrahydrofolate dehydrogenase (NADP+) / methenyltetrahydrofolate cyclohydrolase: folD.
4. 10-Formyltetrahydrofolate => Tetrahydrofolate. Tetrahydrofolate + Formate + ATP <=> ADP + Orthophosphate + 10-Formyltetrahydrofolate (R00943, EC 6.3.4.3). Catalysed by formate--tetrahydrofolate ligase: JQC75_16115.

## Lipoic acid biosynthesis, plants and bacteria, octanoyl-ACP => dihydrolipoyl-E2/H (module M00881, complete in this genome)
1. Octanoyl-[acp] => [Lipoyl-carrier protein E2]-N6-octanoyl-L-lysine. Octanoyl-[acp] + Lipoyl-carrier protein E2 <=> [Lipoyl-carrier protein E2]-N6-octanoyl-L-lysine + Acyl-carrier protein (R12427, EC 2.3.1.181). Catalysed by lipoyl(octanoyl) transferase: lipB (JQC75_13480).
2. [Lipoyl-carrier protein E2]-N6-octanoyl-L-lysine => Enzyme N6-(dihydrolipoyl)lysine. [Lipoyl-carrier protein E2]-N6-octanoyl-L-lysine + [Fe-S] cluster scaffold protein carrying a [4Fe-4S]2+ cluster + 2 S-Adenosyl-L-methionine + 2 Reduced [2Fe-2S] ferredoxin + 8 H+ <=> Enzyme N6-(dihydrolipoyl)lysine + [Fe-S] cluster scaffold protein + 2 Hydrogen sulfide + 4 Fe2+ + 2 L-Methionine + 2 5'-Deoxyadenosine + 2 Oxidized [2Fe-2S] ferredoxin (R12423, EC 2.8.1.8). Catalysed by lipoyl synthase: lipA (JQC75_13485).
3. From the substrate of step 1: Octanoyl-[acp] => [Glycine cleavage system H]-N6-octanoyl-L-lysine. Octanoyl-[acp] + Glycine cleavage system H <=> [Glycine cleavage system H]-N6-octanoyl-L-lysine + Acyl-carrier protein (R12428, EC 2.3.1.181). Catalysed by lipoyl(octanoyl) transferase: lipB.
4. [Glycine cleavage system H]-N6-octanoyl-L-lysine => Dihydrolipoylprotein. [Glycine cleavage system H]-N6-octanoyl-L-lysine + [Fe-S] cluster scaffold protein carrying a [4Fe-4S]2+ cluster + 2 S-Adenosyl-L-methionine + 2 Reduced [2Fe-2S] ferredoxin + 8 H+ <=> Dihydrolipoylprotein + [Fe-S] cluster scaffold protein + 2 Hydrogen sulfide + 4 Fe2+ + 2 L-Methionine + 2 5'-Deoxyadenosine + 2 Oxidized [2Fe-2S] ferredoxin (R12424, EC 2.8.1.8). Catalysed by lipoyl synthase: lipA.

## Glutathione biosynthesis, glutamate => glutathione (module M00118, complete in this genome)
1. L-Glutamate => gamma-L-Glutamyl-L-cysteine. ATP + L-Glutamate + L-Cysteine <=> ADP + Orthophosphate + gamma-L-Glutamyl-L-cysteine (R00894, EC 6.3.2.2). Catalysed by glutamate---cysteine ligase: JQC75_05140.
2. gamma-L-Glutamyl-L-cysteine => Glutathione. ATP + gamma-L-Glutamyl-L-cysteine + Glycine <=> ADP + Orthophosphate + Glutathione (R00497, EC 6.3.2.3). Catalysed by glutathione synthase: gshB (JQC75_02650).

## Pimeloyl-ACP biosynthesis, BioC-BioH pathway, malonyl-ACP => pimeloyl-ACP (module M00572, partly present)
1. Malonyl-[acyl-carrier protein] => Malonyl-[acp] methyl ester. S-Adenosyl-L-methionine + Malonyl-[acyl-carrier protein] <=> S-Adenosyl-L-homocysteine + Malonyl-[acp] methyl ester (R09543, EC 2.1.1.197). Catalysed by malonyl-CoA O-methyltransferase: JQC75_07070.
2. Malonyl-[acp] methyl ester => 3-Ketoglutaryl-[acp] methyl ester. Malonyl-[acp] methyl ester + Malonyl-[acyl-carrier protein] <=> 3-Ketoglutaryl-[acp] methyl ester + CO2 + Acyl-carrier protein (R10115, EC 2.3.1.179, 2.3.1.41). Catalysed by 3-oxoacyl-[acyl-carrier-protein] synthase I: fabB (JQC75_11040), JQC75_17435; 3-oxoacyl-[acyl-carrier-protein] synthase II: fabF (JQC75_10115), JQC75_17450.
3. 3-Ketoglutaryl-[acp] methyl ester => 3-Hydroxyglutaryl-[acp] methyl ester. 3-Ketoglutaryl-[acp] methyl ester + NADPH + H+ <=> 3-Hydroxyglutaryl-[acp] methyl ester + NADP+ (R10116, EC 1.1.1.100). Catalysed by 3-oxoacyl-[acyl-carrier protein] reductase: JQC75_06780, JQC75_09005, fabG (JQC75_10125), fabG (JQC75_17445).
4. 3-Hydroxyglutaryl-[acp] methyl ester => Enoylglutaryl-[acp] methyl ester. 3-Hydroxyglutaryl-[acp] methyl ester <=> Enoylglutaryl-[acp] methyl ester + H2O (R10117, EC 4.2.1.59). Catalysed by 3-hydroxyacyl-[acyl-carrier-protein] dehydratase: fabZ (JQC75_05635).
5. Enoylglutaryl-[acp] methyl ester => Glutaryl-[acp] methyl ester. Reaction R10118. No gene is listed for this step.
6. Glutaryl-[acp] methyl ester => 3-Ketopimeloyl-[acp] methyl ester. Glutaryl-[acp] methyl ester + Malonyl-[acyl-carrier protein] <=> 3-Ketopimeloyl-[acp] methyl ester + CO2 + Acyl-carrier protein (R10119, EC 2.3.1.179, 2.3.1.41). Catalysed by 3-oxoacyl-[acyl-carrier-protein] synthase I: fabB, JQC75_17435; 3-oxoacyl-[acyl-carrier-protein] synthase II: fabF, JQC75_17450.
7. 3-Ketopimeloyl-[acp] methyl ester => 3-Hydroxypimeloyl-[acp] methyl ester. 3-Ketopimeloyl-[acp] methyl ester + NADPH + H+ <=> 3-Hydroxypimeloyl-[acp] methyl ester + NADP+ (R10120, EC 1.1.1.100). Catalysed by 3-oxoacyl-[acyl-carrier protein] reductase: JQC75_06780, JQC75_09005, fabG.
8. 3-Hydroxypimeloyl-[acp] methyl ester => Enoylpimeloyl-[acp] methyl ester. 3-Hydroxypimeloyl-[acp] methyl ester <=> Enoylpimeloyl-[acp] methyl ester + H2O (R10121, EC 4.2.1.59). Catalysed by 3-hydroxyacyl-[acyl-carrier-protein] dehydratase: fabZ.
9. Enoylpimeloyl-[acp] methyl ester => Pimeloyl-[acyl-carrier protein] methyl ester. Reaction R10122. No gene is listed for this step.
10. Pimeloyl-[acyl-carrier protein] methyl ester => Pimeloyl-[acyl-carrier protein]. Pimeloyl-[acyl-carrier protein] methyl ester + H2O <=> Pimeloyl-[acyl-carrier protein] + Methanol (R09725, EC 3.1.1.85). Catalysed by pimeloyl-[acyl-carrier protein] methyl ester esterase: bioH (JQC75_18030).

## Siroheme biosynthesis, glutamyl-tRNA => siroheme (module M00846, partly present)
1. L-Glutamyl-tRNA(Glu) => (S)-4-Amino-5-oxopentanoate. Reaction R04109 (hemA), as in step 2 of module M00121.
2. (S)-4-Amino-5-oxopentanoate => 5-Aminolevulinate. Reaction R02272 (hemL, JQC75_07285), as in step 3 of module M00121.
3. 5-Aminolevulinate => Porphobilinogen. Reaction R00036 (hemB), as in step 4 of module M00121.
4. Porphobilinogen => Hydroxymethylbilane. Reaction R00084 (hemC), as in step 5 of module M00121.
5. Hydroxymethylbilane => Uroporphyrinogen III. Reaction R03165 (JQC75_16710), as in step 6 of module M00121.
6. Uroporphyrinogen III => Precorrin 2. 2 S-Adenosyl-L-methionine + Uroporphyrinogen III <=> 2 S-Adenosyl-L-homocysteine + Precorrin 2 (R03194, EC 2.1.1.107). Catalysed by uroporphyrin-III C-methyltransferase: cobA (JQC75_14915); uroporphyrin-III C-methyltransferase: JQC75_16715.
7. Precorrin 2 => Sirohydrochlorin. Precorrin 2 + NAD+ <=> Sirohydrochlorin + NADH + H+ (R03947, EC 1.3.1.76). Catalysed by precorrin-2 dehydrogenase: JQC75_11205.
8. Sirohydrochlorin => Siroheme. Reaction R02864. No gene is listed for this step.

## De novo pyrimidine biosynthesis, glutamine (+ PRPP) => UMP (module M00051, partly present)
1. L-Glutamine => Carbamoyl phosphate. 2 ATP + L-Glutamine + HCO3- + H2O <=> 2 ADP + Orthophosphate + L-Glutamate + Carbamoyl phosphate (R00575, EC 6.3.5.5). Catalysed by carbamoyl-phosphate synthase large subunit: carB (JQC75_12985); carbamoyl-phosphate synthase small subunit: carA (JQC75_12990).
2. Carbamoyl phosphate => N-Carbamoyl-L-aspartate. Carbamoyl phosphate + L-Aspartate <=> Orthophosphate + N-Carbamoyl-L-aspartate (R01397, EC 2.1.3.2). Catalysed by aspartate carbamoyltransferase catalytic subunit: JQC75_03970.
3. N-Carbamoyl-L-aspartate => (S)-Dihydroorotate. (S)-Dihydroorotate + H2O <=> N-Carbamoyl-L-aspartate (R01993, EC 3.5.2.3). Catalysed by dihydroorotase: pyrC (JQC75_14810).
4. (S)-Dihydroorotate => Orotate. (S)-Dihydroorotate + Quinone <=> Orotate + Hydroquinone (R01868, EC 1.3.5.2). Catalysed by dihydroorotate dehydrogenase: pyrD (JQC75_07875).
5. Orotate + 5-Phospho-alpha-D-ribose 1-diphosphate => Orotidine 5'-phosphate. Orotidine 5'-phosphate + Diphosphate <=> Orotate + 5-Phospho-alpha-D-ribose 1-diphosphate (R01870, EC 2.4.2.10). Catalysed by orotate phosphoribosyltransferase: pyrE (JQC75_01510).
6. Orotidine 5'-phosphate => UMP. Orotidine 5'-phosphate <=> UMP + CO2 (R00965, EC 4.1.1.23). Catalysed by orotidine-5'-phosphate decarboxylase: pyrF (JQC75_08675).

## Pantothenate biosynthesis, valine/L-aspartate => pantothenate (module M00119, partly present)
1. L-Valine <=> 3-Methyl-2-oxobutanoic acid. L-Valine + 2-Oxoglutarate <=> 3-Methyl-2-oxobutanoic acid + L-Glutamate (R01214, EC 2.6.1.42). Catalysed by branched-chain amino acid aminotransferase: JQC75_16965.
2. 3-Methyl-2-oxobutanoic acid => 2-Dehydropantoate. 5,10-Methylenetetrahydrofolate + 3-Methyl-2-oxobutanoic acid + H2O <=> Tetrahydrofolate + 2-Dehydropantoate (R01226, EC 2.1.2.11). Catalysed by 3-methyl-2-oxobutanoate hydroxymethyltransferase: panB (JQC75_03655).
3. 2-Dehydropantoate => (R)-Pantoate. (R)-Pantoate + NADP+ <=> 2-Dehydropantoate + NADPH + H+ (R02472, EC 1.1.1.169). Catalysed by 2-dehydropantoate 2-reductase: JQC75_13275.
4. New starting compound: L-Aspartate => beta-Alanine. Reaction R00489. No gene is listed for this step.
5. (R)-Pantoate + beta-Alanine => Pantothenate. ATP + (R)-Pantoate + beta-Alanine <=> AMP + Diphosphate + Pantothenate (R02473, EC 6.3.2.1). Catalysed by pantoate--beta-alanine ligase: JQC75_03650.

## Further reactions
Coproporphyrin III => Fe-coproporphyrin III. Fe-coproporphyrin III + 2 H+ <=> Coproporphyrin III + Fe2+ (R11329, EC 4.99.1.9). Catalysed by protoporphyrin/coproporphyrin ferrochelatase: hemH.
3-Hydroxy-L-kynurenine => 3-Hydroxyanthranilate. 3-Hydroxy-L-kynurenine + H2O <=> 3-Hydroxyanthranilate + L-Alanine (R02668, EC 3.7.1.3). Catalysed by kynureninase: JQC75_17575.
D-Glucose 1-phosphate => UDP-glucose. UTP + D-Glucose 1-phosphate <=> Diphosphate + UDP-glucose (R00289, EC 2.7.7.9). Catalysed by UTP--glucose-1-phosphate uridylyltransferase: galU (JQC75_11445), galU (JQC75_11540).
UDP-glucose => UDP-glucuronate. UDP-glucose + H2O + 2 NAD+ <=> UDP-glucuronate + 2 NADH + 2 H+ (R00286, EC 1.1.1.22). Catalysed by UDPglucose 6-dehydrogenase: JQC75_11545.
Thiamin monophosphate => Thiamine. Thiamin monophosphate + H2O <=> Thiamine + Orthophosphate (R02135, EC 3.1.3.1). Catalysed by alkaline phosphatase: JQC75_02410, JQC75_02645.
8-Amino-7-(carboxyamino)nonanoate => Dethiobiotin. 8-Amino-7-(carboxyamino)nonanoate + ATP <=> Dethiobiotin + ADP + Orthophosphate (R12934, EC 6.3.3.3). Catalysed by dethiobiotin synthetase: bioD.
Chorismate => 4-Amino-4-deoxychorismate. Chorismate + L-Glutamine <=> 4-Amino-4-deoxychorismate + L-Glutamate (R01716, EC 2.6.1.85). Catalysed by para-aminobenzoate synthetase component II: JQC75_15480; para-aminobenzoate synthetase component I: pabB (JQC75_08420).
4-Amino-4-deoxychorismate => 4-Aminobenzoate. 4-Amino-4-deoxychorismate <=> 4-Aminobenzoate + Pyruvate (R05553, EC 4.1.3.38). Catalysed by 4-amino-4-deoxychorismate lyase: pabC (JQC75_10455).
Phylloquinone => Phylloquinol. Phylloquinone + NADH + H+ <=> Phylloquinol + NAD+ (R03816, EC 1.6.5.2). Catalysed by NAD(P)H dehydrogenase (quinone): JQC75_14155; NAD(P)H dehydrogenase (quinone): JQC75_18260.
Heme => Heme O. Heme + H2O + trans,trans-Farnesyl diphosphate <=> Heme O + Diphosphate (R07411, EC 2.5.1.141). Catalysed by heme o synthase: JQC75_17960.
Heme O => Heme A. Heme O + H2O + 2 Acceptor <=> Heme A + 2 Reduced acceptor (R07412, EC 1.17.99.9). Catalysed by heme a synthase: JQC75_17955.
GTP => 7,8-Dihydroneopterin 3'-triphosphate. GTP + H2O <=> 7,8-Dihydroneopterin 3'-triphosphate + Formate (R00424, EC 3.5.4.16). Catalysed by GTP cyclohydrolase IA: folE.
4-Methyl-5-(2-phosphooxyethyl)thiazole + 4-Amino-5-hydroxymethyl-2-methylpyrimidine diphosphate => Thiamin monophosphate. 4-Amino-5-hydroxymethyl-2-methylpyrimidine diphosphate + 4-Methyl-5-(2-phosphooxyethyl)thiazole <=> Diphosphate + Thiamin monophosphate (R03223, EC 2.5.1.3). Catalysed by hydroxymethylpyrimidine kinase / phosphomethylpyrimidine kinase / thiamine-phosphate diphosphorylase: thiE.
Menaquinone => Menaquinol. Menaquinone + H+ + NADH <=> Menaquinol + NAD+ (R02964, EC 1.6.5.2). Catalysed by NAD(P)H dehydrogenase (quinone): JQC75_14155; NAD(P)H dehydrogenase (quinone): JQC75_18260.
NAD+ => NADP+. ATP + NAD+ <=> ADP + NADP+ (R00104, EC 2.7.1.23). Catalysed by NAD+ kinase: nadK (JQC75_12650).
Dihydrofolate <=> Folate. Dihydrofolate + NAD+ <=> Folate + NADH + H+ (R02235, EC 1.5.1.3). Catalysed by dihydrofolate reductase: folA.
Folate => Tetrahydrofolate. Tetrahydrofolate + 2 NAD+ <=> Folate + 2 NADH + 2 H+ (R00937, EC 1.5.1.3). Catalysed by dihydrofolate reductase: folA.
Tetrahydrofolate <=> THF-L-glutamate. ATP + Tetrahydrofolate + L-Glutamate <=> ADP + Orthophosphate + THF-L-glutamate (R00942, EC 6.3.2.17). Catalysed by dihydrofolate synthase / folylpolyglutamate synthase: folC.
Folate => Tetrahydrofolate. Tetrahydrofolate + 2 NADP+ <=> Folate + 2 NADPH + 2 H+ (R00940, EC 1.5.1.3). Catalysed by dihydrofolate reductase: folA.
Dihydrofolate <=> Folate. Dihydrofolate + NADP+ <=> Folate + NADPH + H+ (R02236, EC 1.5.1.3). Catalysed by dihydrofolate reductase: folA.
4-Amino-5-hydroxymethyl-2-methylpyrimidine => 4-Amino-2-methyl-5-(phosphooxymethyl)pyrimidine. ATP + 4-Amino-5-hydroxymethyl-2-methylpyrimidine <=> ADP + 4-Amino-2-methyl-5-(phosphooxymethyl)pyrimidine (R03471, EC 2.7.1.49). Catalysed by hydroxymethylpyrimidine kinase / phosphomethylpyrimidine kinase / thiamine-phosphate diphosphorylase: thiE.
Enzyme N6-(dihydrolipoyl)lysine <=> Enzyme N6-(lipoyl)lysine. Enzyme N6-(dihydrolipoyl)lysine + NAD+ <=> Enzyme N6-(lipoyl)lysine + NADH + H+ (R07618, EC 1.8.1.4). Catalysed by dihydrolipoyl dehydrogenase: lpdA (JQC75_01825).
L-Methionine => S-Adenosyl-L-methionine. Orthophosphate + Diphosphate + S-Adenosyl-L-methionine <=> ATP + L-Methionine + H2O (R00177, EC 2.5.1.6). Catalysed by S-adenosylmethionine synthetase: JQC75_02445, metK (JQC75_14295).
Cob(I)alamin => Cobamide coenzyme. ATP + Cob(I)alamin <=> Triphosphate + Cobamide coenzyme (R01492, EC 2.5.1.17). Catalysed by cob(I)alamin adenosyltransferase: cobO.
Biopterin => Tetrahydrobiopterin. Tetrahydrobiopterin + 2 NADP+ <=> Biopterin + 2 NADPH + 2 H+ (R01812, EC 1.5.1.33). Catalysed by pteridine reductase: JQC75_08810.
3-(4-Hydroxyphenyl)pyruvate => Homogentisate. 3-(4-Hydroxyphenyl)pyruvate + Oxygen <=> Homogentisate + CO2 (R02521, EC 1.13.11.27). Catalysed by 4-hydroxyphenylpyruvate dioxygenase: hppD (JQC75_07750).
L-Cysteine => [Enzyme]-S-sulfanylcysteine. [Enzyme]-cysteine + L-Cysteine <=> [Enzyme]-S-sulfanylcysteine + L-Alanine (R07460, EC 2.8.1.7). Catalysed by cysteine desulfurase: JQC75_06380, JQC75_07400.
Biopterin => 7,8-Dihydrobiopterin. 7,8-Dihydrobiopterin + NADP+ <=> Biopterin + NADPH + H+ (R12644, EC 1.5.1.33). Catalysed by pteridine reductase: JQC75_08810.
7,8-Dihydrobiopterin => Tetrahydrobiopterin. Tetrahydrobiopterin + NADP+ <=> 7,8-Dihydrobiopterin + NADPH + H+ (R11765, EC 1.5.1.3, 1.5.1.33). Catalysed by dihydrofolate reductase: folA; pteridine reductase: JQC75_08810.
THF-polyglutamate <=> THF-polyglutamate. ATP + THF-polyglutamate(n) + L-Glutamate <=> ADP + Orthophosphate + THF-polyglutamate(n+1) (R04241, EC 6.3.2.17). Catalysed by dihydrofolate synthase / folylpolyglutamate synthase: folC.

## Other genes on the map
JQC75_04785: SCP2 sterol-binding domain-containing protein [K24843]

## Modules complete in this genome
Riboflavin biosynthesis, plants and bacteria, GTP => riboflavin/FMN/FAD (M00125)
Tetrahydrofolate biosynthesis, GTP => THF (M00126)
Thiamine biosynthesis, prokaryotes, AIR (+ DXP/tyrosine) => TMP/TPP (M00127)
Adenine ribonucleotide biosynthesis, IMP => ADP,ATP (M00049)
Pyrimidine ribonucleotide biosynthesis, UMP => UDP/UTP,CDP/CTP (M00052)
C1-unit interconversion, prokaryotes (M00140)
NAD biosynthesis, aspartate => quinolinate => NAD (M00115)
Menaquinone biosynthesis, chorismate (+ polyprenyl-PP) => menaquinol (M00116)
Ubiquinone biosynthesis, prokaryotes, chorismate (+ polyprenyl-PP) => ubiquinol (M00117)
Glutathione biosynthesis, glutamate => glutathione (M00118)
Coenzyme A biosynthesis, pantothenate => CoA (M00120)
Heme biosynthesis, plants and bacteria, glutamate => heme (M00121)
Cobalamin biosynthesis, cobyrinate a,c-diamide => cobalamin (M00122)
Biotin biosynthesis, pimeloyl-ACP/CoA => biotin (M00123)
Pyridoxal phosphate biosynthesis, erythrose-4P => pyridoxal-P (M00124)
Lipoic acid biosynthesis, plants and bacteria, octanoyl-ACP => dihydrolipoyl-E2/H (M00881)
Molybdenum cofactor biosynthesis, GTP => molybdenum cofactor (M00880)
Ubiquinone biosynthesis, O2-independent, prokaryotes, chorismate (+ polyprenyl-PP) => ubiquinol (M00989)
